Cardiolipin Biosynthesis CL(22:5(4Z,7Z,10Z,13Z,16Z)/18:0/22:5(4Z,7Z,10Z,13Z,16Z)/16:1(9Z)) (SMP0072287, PW073303)

Organism: Mus musculus
Category: Metabolic

Description:
Cardiolipin (CL) is an important component of the inner mitochondrial membrane where it constitutes about 20% of the total lipid composition. It is essential for the optimal function of numerous enzymes that are involved in mitochondrial energy metabolism (Wikipedia). Cardiolipin biosynthesis occurs mainly in the mitochondria, but there also exists an alternative synthesis route for CDP-diacylglycerol that takes place in the endoplasmic reticulum. This second route may supplement this pathway. All membrane-localized enzymes are coloured dark green in the image. First, dihydroxyacetone phosphate (or glycerone phosphate) from glycolysis is used by the cytosolic enzyme glycerol-3-phosphate dehydrogenase [NAD(+)] to synthesize sn-glycerol 3-phosphate. Second, the mitochondrial outer membrane enzyme glycerol-3-phosphate acyltransferase esterifies an acyl-group to the sn-1 position of sn-glycerol 3-phosphate to form 1-acyl-sn-glycerol 3-phosphate (lysophosphatidic acid or LPA). Third, the enzyme 1-acyl-sn-glycerol-3-phosphate acyltransferase converts LPA into phosphatidic acid (PA or 1,2-diacyl-sn-glycerol 3-phosphate) by esterifying an acyl-group to the sn-2 position of the glycerol backbone. PA is then transferred to the inner mitochondrial membrane to continue cardiolipin synthesis. Fourth, magnesium-dependent phosphatidate cytidylyltransferase catalyzes the conversion of PA into CDP-diacylglycerol. Fifth, CDP-diacylglycerol--glycerol-3-phosphate 3-phosphatidyltransferase synthesizes phosphatidylglycerophosphate (PGP). Sixth, phosphatidylglycerophosphatase and protein-tyrosine phosphatase dephosphorylates PGP to form phosphatidylglycerol (PG). Last, cardiolipin synthase catalyzes the synthesis of cardiolipin by transferring a phosphatidyl group from a second CDP-diacylglycerol to PG. It requires a divalent metal cation cofactor.

Proteins:
Glycerol-3-phosphate acyltransferase 1, mitochondrial (Gpam, Q61586); Phosphatidylglycerophosphatase and protein-tyrosine phosphatase 1 (Ptpmt1, Q66GT5); CDP-diacylglycerol--glycerol-3-phosphate 3-phosphatidyltransferase, mitochondrial (Pgs1, Q8BHF7); Phosphatidate cytidylyltransferase 2 (Cds2, Q99L43); 1-acyl-sn-glycerol-3-phosphate acyltransferase epsilon (Agpat5, Q9D1E8); Cardiolipin synthase (CMP-forming) (Crls1, Q80ZM8); Glycerol-3-phosphate dehydrogenase [NAD(+)], cytoplasmic (Gpd1, P13707)

Metabolites:
CDP-DG(22:5(4Z,7Z,10Z,13Z,16Z)/16:1(9Z)); CDP-DG(22:5(4Z,7Z,10Z,13Z,16Z)/18:0); CL(22:5(4Z,7Z,10Z,13Z,16Z)/18:0/22:5(4Z,7Z,10Z,13Z,16Z)/16:1(9Z)); Coenzyme A; Cytidine monophosphate; Cytidine triphosphate; Dihydroxyacetone phosphate; Glycerol 3-phosphate; Hydrogen Ion; LPA(22:5(4Z,7Z,10Z,13Z,16Z)/0:0); NAD; NADH; Osbondoyl-CoA; PA(22:5(4Z,7Z,10Z,13Z,16Z)/18:0); PG(22:5(4Z,7Z,10Z,13Z,16Z)/18:0); PGP(22:5(4Z,7Z,10Z,13Z,16Z)/18:0); Phosphate; Pyrophosphate; Stearoyl-CoA; Water

Reactions:
1. NADH + Dihydroxyacetone phosphate + Hydrogen Ion => NAD + Glycerol 3-phosphate; catalysed by Glycerol-3-phosphate dehydrogenase [NAD(+)], cytoplasmic (Gpd1)
2. Osbondoyl-CoA + Glycerol 3-phosphate => Coenzyme A + LPA(22:5(4Z,7Z,10Z,13Z,16Z)/0:0); catalysed by Glycerol-3-phosphate acyltransferase 1, mitochondrial (Gpam)
3. Stearoyl-CoA + LPA(22:5(4Z,7Z,10Z,13Z,16Z)/0:0) => Coenzyme A + PA(22:5(4Z,7Z,10Z,13Z,16Z)/18:0); catalysed by 1-acyl-sn-glycerol-3-phosphate acyltransferase epsilon (Agpat5)
4. Transport: PA(22:5(4Z,7Z,10Z,13Z,16Z)/18:0) [Mitochondrial Outer Membrane] => PA(22:5(4Z,7Z,10Z,13Z,16Z)/18:0) [Mitochondrial Inner Membrane]
5. Cytidine triphosphate + PA(22:5(4Z,7Z,10Z,13Z,16Z)/18:0) => CDP-DG(22:5(4Z,7Z,10Z,13Z,16Z)/18:0) + Pyrophosphate; catalysed by Phosphatidate cytidylyltransferase 2 (Cds2); EC 2.7.7.41
6. CDP-DG(22:5(4Z,7Z,10Z,13Z,16Z)/18:0) + Glycerol 3-phosphate => Cytidine monophosphate + PGP(22:5(4Z,7Z,10Z,13Z,16Z)/18:0); catalysed by CDP-diacylglycerol--glycerol-3-phosphate 3-phosphatidyltransferase, mitochondrial (Pgs1); EC 2.7.8.5
7. PGP(22:5(4Z,7Z,10Z,13Z,16Z)/18:0) + Water => PG(22:5(4Z,7Z,10Z,13Z,16Z)/18:0) + Phosphate; catalysed by Phosphatidylglycerophosphatase and protein-tyrosine phosphatase 1 (Ptpmt1)
8. CDP-DG(22:5(4Z,7Z,10Z,13Z,16Z)/16:1(9Z)) + PG(22:5(4Z,7Z,10Z,13Z,16Z)/18:0) => Cytidine monophosphate + CL(22:5(4Z,7Z,10Z,13Z,16Z)/18:0/22:5(4Z,7Z,10Z,13Z,16Z)/16:1(9Z)); catalysed by Cardiolipin synthase (CMP-forming) (Crls1)

Linked pathways:
Glycolysis via Dihydroxyacetone phosphate